Nucleotide salvage pathway in Klebsiella pneumoniae subsp pneumoniae 1084
Subsystem of AGORA2 Klebsiella pneumoniae subsp pneumoniae 1084, a genome-scale metabolic model of Klebsiella pneumoniae subsp pneumoniae 1084, version 2.01. It holds 4 reactions and 6 genes.
Reactions are grouped by the subsystem they have in other AGORA2 strains.

- Adenine + 5-Phospho-alpha-D-ribose 1-diphosphate -> AMP + Diphosphate in the cytoplasm. Adenine Phosphoribosyltransferase (EC 2.4.2.7, 2.4.2.8), encoded by WP_014907969.1 or A79E_RS19685.
- Guanine + 5-Phospho-alpha-D-ribose 1-diphosphate -> GMP + Diphosphate in the cytoplasm. Guanine Phosphoribosyltransferase (EC 2.4.2.22, 2.4.2.7, 2.4.2.8), encoded by A79E_RS21365 or A79E_RS20745.
- Hypoxanthine + 5-Phospho-alpha-D-ribose 1-diphosphate -> IMP + Diphosphate in the cytoplasm. Hypoxanthine Phosphoribosyltransferase (Hypoxanthine) (EC 2.4.2.8), encoded by A79E_RS21365.
- 5-Phospho-alpha-D-ribose 1-diphosphate + uracil -> Diphosphate + UMP in the cytoplasm. uracil phosphoribosyltransferase (EC 2.4.2.9), encoded by (WP_002913827.1 or A79E_RS06565) and unknown gene.